Metabolite Repair in an organism or community that the file does not name
Subsystem of JX_bin_19_pep (JianfengLiu1/Biohydrogen_GEMs_iMeta), a genome-scale metabolic model of an organism or community that the file does not name. It holds 6 reactions and 1 gene.
The model file names no subsystems; reactions are grouped by the subsystem or pathway that their identifiers have in BiGG, VMH, KEGG or MetaCyc, so a group may be only a fragment of its pathway.

- H2O + NADH → (R)-NADHX in the cytosol. NADH hydratase, spontaneous (no gene).
- Adenosine 5'-(3-{5-[(2S)-5-carbamoyl-2-hydroxy-3,4-dihydropyridin-1-yl]-5-deoxy-?-D-ribofuranosyl} dihydrogen diphosphate) ⇌ (R)-NADHX in the cytosol. NADHX epimerase, encoded by JX_bin_19_GM000755.
- ADP + Adenosine 5'-(3-{5-[(2S)-5-carbamoyl-2-hydroxy-3,4-dihydropyridin-1-yl]-5-deoxy-?-D-ribofuranosyl} dihydrogen diphosphate) → AMP + H+ + NADH + Phosphate in the cytosol. NADHX dehydratase, encoded by JX_bin_19_GM000755.
- H2O + NADPH → (R)-NADPHX in the cytosol. NADPH hydratase, spontaneous (no gene).
- (R)-NADPHX ⇌ (S)-NADPHX in the cytosol. NADPHX epimerase, encoded by JX_bin_19_GM000755.
- ADP + (S)-NADPHX → AMP + H+ + NADPH + Phosphate in the cytosol. NADPHX dehydratase, encoded by JX_bin_19_GM000755.